KBase model GCF_000218625.1: Lipopolysaccharide Biosynthesis / Recycling
Organism: Flexistipes sinusarabici DSM 4947
10 reactions.
The model file names no subsystems; reactions are grouped by the subsystem or pathway that their identifiers have in BiGG, VMH, KEGG or MetaCyc, so a group may be only a fragment of its pathway.

- ATP + heptosyl-heptosyl-kdo2-lipidA => ADP + 4 H+ + phospho-heptosyl-heptosyl-kdo2-lipidA in the cytosol. LPS heptose kinase I (LPS core synthesis), no gene assigned.
- ADP-L-glycero-D-manno-heptose + phospho-heptosyl-heptosyl-kdo2-lipidA => ADP + heptosyl-phospho-heptosyl-heptosyl-kdo2-lipidA in the cytosol. heptosyltransferase III (LPS core synthesis), no gene assigned.
- ATP + heptosyl-phospho-heptosyl-heptosyl-kdo2-lipidA => ADP + H+ + phospho-heptosyl-phospho-heptosyl-heptosyl-kdo2-lipidA in the cytosol. LPS heptose kinase II (LPS core synthesis), no gene assigned.
- CMP-KDO + phospho-heptosyl-phospho-heptosyl-heptosyl-kdo2-lipidA => CMP + H+ + kdo-phospho-heptosyl-phospho-heptosyl-heptosyl-kdo2-lipidA in the cytosol. 3-deoxy-D-manno-octulosonic acid transferase III (LPS core biosynthesis), no gene assigned.
- 4 H+ + dTDP-rhamnose + kdo-phospho-heptosyl-phospho-heptosyl-heptosyl-kdo2-lipidA => dTDP + inner core oligosaccharide lipid A in the cytosol. rhamnosyltransferase I (LPS core biosynthesis), no gene assigned.
- UDP-glucose + inner core oligosaccharide lipid A => UDP + 4 H+ + glucosyl-inner core oligosaccharide lipid A in the cytosol. glucosyltransferase I (LPS core synthesis), no gene assigned.
- UDP-glucose + glucosyl-inner core oligosaccharide lipid A => UDP + galactosyl-glucosyl-inner core oligosaccharide lipid A in the cytosol. galactosyltransferase I (LPS core synthesis), no gene assigned.
- UDP-glucose + galactosyl-glucosyl-inner core oligosaccharide lipid A => UDP + glucosyl-galactosyl-glucosyl-inner core oligosaccharide lipid A in the cytosol. glucosyltransferase II (LPS core synthesis), no gene assigned.
- UDP-glucose + glucosyl-galactosyl-glucosyl-inner core oligosaccharide lipid A => UDP + glucosyl-glucosyl-galactosyl-glucosyl-inner core oligosaccharide lipid A in the cytosol. glucosyltransferase III (LPS core synthesis), no gene assigned.
- ADP-L-glycero-D-manno-heptose + glucosyl-glucosyl-galactosyl-glucosyl-inner core oligosaccharide lipid A => ADP + core oligosaccharide lipid A in the cytosol. heptosyltransferase IV (LPS core synthesis), no gene assigned.